Organism: Bos taurus
Category: Metabolite Pathway / Metabolic
Propagated by homology from SMP0032579

Description
A triglyceride (TG, triacylglycerol, TAG, or triacylglyceride) is an ester derived from glycerol and three fatty acids. Triglycerides are the main constituents of body fat in humans and other animals, as well as vegetable fat. They are also present in the blood to enable the bidirectional transference of adipose fat and blood glucose from the liver, and are a major component of human skin oils. (Wikipedia) De novo biosynthesis of triglycerides is also known as the phosphatidic acid pathway, and it is mainly associated with the liver and adipose tissue. All membrane-localized enzymes are coloured dark green in the image. First, dihydroxyacetone phosphate (or glycerone phosphate) from glycolysis is used by the cytosolic enzyme glycerol-3-phosphate dehydrogenase [NAD(+)] to synthesize sn-glycerol 3-phosphate. Second, the mitochondrial outer membrane enzyme glycerol-3-phosphate acyltransferase esterifies an acyl-group to the sn-1 position of sn-glycerol 3-phosphate to form 1-acyl-sn-glycerol 3-phosphate (lysophosphatidic acid or LPA). The next three steps are localized to the endoplasmic reticulum membrane. The enzyme 1-acyl-sn-glycerol-3-phosphate acyltransferase converts LPA into phosphatidic acid (1,2-diacyl-sn-glycerol 3-phosphate) by esterifying an acyl-group to the sn-2 position of the glycerol backbone. Next, magnesium-dependent phosphatidate phosphatase catalyzes the conversion of phosphatidic acid into diacylglycerol. Last, the enzyme diacylglycerol O-acyltransferase synthesizes triacylglycerol from diacylglycerol and a fatty acyl-CoA.

Reactions among these elements
1. Dihydroxyacetone phosphate + NADH => Glycerol 3-phosphate + NAD; catalyst: Glycerol-3-phosphate dehydrogenase [NAD(+)], cytoplasmic (GPD1)
2. Myristoleoyl-CoA + Glycerol 3-phosphate => Coenzyme A + LysoPA(14:1(9Z)/0:0); catalyst: Glycerol-3-phosphate acyltransferase (GNPAT)
3. LysoPA(14:1(9Z)/0:0) + Dihomo-γ-Linolenoyl-CoA => Coenzyme A + PA(14:1(9Z)/20:3(8Z,11Z,14Z)); catalyst: 1-Acyl-sn-glycerol-3-phosphate acyltransferase (AGPAT1)
4. PA(14:1(9Z)/20:3(8Z,11Z,14Z)) + Water => DG(14:1(9Z)/20:3(8Z,11Z,14Z)/0:0) + Phosphate; catalyst: Phosphatidate phosphatase
5. DG(14:1(9Z)/20:3(8Z,11Z,14Z)/0:0) + Linoleoyl-CoA => TG(14:1(9Z)/20:3(8Z,11Z,14Z)/18:2(9Z,12Z)) + Coenzyme A; catalyst: Diacylglycerol O-acyltransferase

Proteins
Glycerol-3-phosphate dehydrogenase [NAD(+)], cytoplasmic (GPD1, Q5EA88)

Metabolites
Coenzyme A; DG(14:1(9Z)/20:3(8Z,11Z,14Z)/0:0); Dihomo-γ-Linolenoyl-CoA; Dihydroxyacetone phosphate; Glycerol 3-phosphate; Hydrogen Ion; Linoleoyl-CoA; LysoPA(14:1(9Z)/0:0); Myristoleoyl-CoA; NAD; NADH; PA(14:1(9Z)/20:3(8Z,11Z,14Z)); Phosphate; TG(14:1(9Z)/20:3(8Z,11Z,14Z)/18:2(9Z,12Z)); Water

References
PMID 16305752, PMID 16276094, PMID 11860120, PMID 19393038, PMID 11827942, PMID 12077321

Pathway: De Novo Triacylglycerol Biosynthesis TG(14:1(9Z)/20:3(8Z,11Z,14Z)/18:2(9Z,12Z)) (SMP0159160, PW160829)